Ubiquinone Biosynthesis in Escherichia coli K-12
Subsystem of Escherichia_coli_K12_SEED_model (ErlonMendes/Engenharia-Quimica-MATLAB), a genome-scale metabolic model of Escherichia coli K-12. It holds 8 reactions and 8 genes.

reaction | equation | compartment | EC | gene rule | PMID
rxn00966: chorismate pyruvate-lyase (4-hydroxybenzoate-forming) | Chorismate -> Pyruvate + 4-Hydroxybenzoate | cytosol | 4.1.3.40 | peg.3949 | -
rxn03893: Hydroxybenzoate octaprenyltransferase | 4-Hydroxybenzoate + Farnesylfarnesylgeraniol -> PPi + 3-Octaprenyl-4-hydroxybenzoate | cytosol | 2.5.1.- | peg.3950 | -
rxn03393: Octaprenyl-hydroxybenzoate decarboxylase | H+ + 3-Octaprenyl-4-hydroxybenzoate -> CO2 + 2-Octaprenylphenol | cytosol | 4.1.1.- | peg.3769 | -
rxn03394 | NADPH + O2 + H+ + 2-Octaprenylphenol -> H2O + NADP + 2-Octaprenyl-6-hydroxyphenol | cytosol | 1.14.13.- | peg.3762 | -
rxn03395: 2-octaprenyl-6-hydroxyphenol methylase | S-Adenosyl-L-methionine + 2-Octaprenyl-6-hydroxyphenol <-> S-Adenosyl-homocysteine + H+ + 2-Octaprenyl-6-methoxyphenol | cytosol | 2.1.1.64 | peg.2205 | -
rxn12224: 2-octaprenyl-6-methoxyphenol hydroxylase | O2 + 2-Octaprenyl-6-methoxyphenol -> H2O + 2-Octaprenyl-6-methoxy-1,4-benzoquinone | cytosol | - | peg.2859 | -
rxn03397 | S-Adenosyl-L-methionine + 2-Octaprenyl-6-methoxy-1,4-benzoquinone -> S-Adenosyl-homocysteine + H+ + 2-Octaprenyl-3-methyl-6-methoxy-1,4-benzoquinone | cytosol | 2.1.1.- | peg.3760 | -
rxn04139: 2-Octaprenyl-3-methyl-6-methoxy-1,4-benzoquinone ,NADPH2:oxygen | NADPH + O2 + 2-Octaprenyl-3-methyl-6-methoxy-1,4-benzoquinone -> H2O + NADP + 2-Octaprenyl-3-methyl-5-hydroxy-6-methoxy-1,4-benzoquinone | cytosol | 1.14.13.- | peg.2858 | -

Genes: peg.3949, peg.2858, peg.3769, peg.2205, peg.3762, peg.2859, peg.3760, peg.3950